Tyrosine metabolism in Bifidobacterium longum (strain NCC 2705)
Subsystem of Path2Models BMID000000140459, a genome-scale metabolic model of Bifidobacterium longum (strain NCC 2705). It holds 6 reactions and 8 genes.
The model assigns no subsystems; reactions are grouped by the KEGG pathway of their KEGG reaction, so a group may be only a fragment of its pathway. Arrows are two-way because the pipeline did not curate directions.

reaction | equation | compartment | EC | gene rule | PMID
MNXR32524_i: L-tyrosine:2-oxoglutarate aminotransferase | 2-oxoglutarate + L-tyrosine zwitterion <-> 3-(4-hydroxyphenyl)pyruvate + L-glutamate | intracellular | 2.6.1.1, 2.6.1.5, 2.6.1.57, 2.6.1.9 | BL0783 or BL1296 | -
MNXR14134_i: L-Tyrosine:oxygen oxidoreductase (deaminating) | H(+) + H2O + dioxygen + L-tyrosine zwitterion <-> H(+) + NH4(+) + 3-(4-hydroxyphenyl)pyruvate + hydrogen peroxide | intracellular | 1.4.3.2 | BL0783 or BL1296 | -
MNXR18726_i: L-tyrosine:pyruvate aminotransferase | pyruvate + L-tyrosine zwitterion <-> 3-(4-hydroxyphenyl)pyruvate + L-alanine zwitterion | intracellular | 2.6.1.58 | BL0783 or BL1296 | -
MNXR41372_i: R03943 | H(+) + S-adenosyl-L-homocysteine + Hordenine <-> S-adenosyl-L-methionine + N-methyltyraminium | intracellular | 2.1.1.- | BL0865 or BL1394 | -
MNXR111_i: 3,4-dihydroxyphenylethyleneglycol:NAD+ oxidoreductase | 3,4-dihydroxyphenylethyleneglycol + NAD(+) <-> H(+) + NADH(2-) + 3,4-dihydroxymandelaldehyde | intracellular | 1.1.1.1 | BL1090 or BL1575 or MetaCyc_GI1E_758_MONOMER or MetaCyc_GI1E_1560_MONOMER | -
MNXR15629_i: 4-Hydroxyphenylethanol:NAD+ oxidoreductase | H(+) + NADH(2-) + (4-hydroxyphenyl)acetaldehyde <-> 2-(4-hydroxyphenyl)ethanol + NAD(+) | intracellular | 1.1.1.1, 1.1.1.90 | MetaCyc_GI1E_758_MONOMER or MetaCyc_GI1E_1560_MONOMER | -

Genes: BL1090, BL1575, MetaCyc_GI1E_758_MONOMER, MetaCyc_GI1E_1560_MONOMER, BL0783, BL1296, BL0865, BL1394